One subsystem of Genome-scale model of Yarrowia lipolytica W29 (yhong075-sketch/iyali26_gem), a genome-scale metabolic model of Yarrowia lipolytica: 15 reactions and 14 genes.

1. L-tryptophan:oxygen 2,3-oxidoreductase (decyclizing), EC 1.13.11.52
   oxygen + L-tryptophan → N-formyl-L-kynurenine  (cytoplasm)
   Genes: YALI1_F33861g

2. N-formyl-L-kynurenine amidohydrolase, EC 3.5.1.9
   H2O + N-formyl-L-kynurenine → formate + L-kynurenine  (cytoplasm)
   Genes: YALI1_E34072g

3. kynureninase, EC 3.7.1.3
   H2O + L-kynurenine → L-alanine + anthranilate  (cytoplasm)
   Genes: COBRAProtein44

4. kynurenine aminotransferase
   pyruvate + L-kynurenine ⇌ L-alanine + kynurenic acid + H2O  (cytoplasm)
   Genes: YALI1_E34072g

5. spontaneous kynurenic acid to quinaldic acid
   kynurenic acid → quinaldic acid  (cytoplasm)

6. kynurenine 3-monooxygenase, EC 1.14.13.9
   H+_p+1 + NADPH + oxygen + L-kynurenine → H2O + NADP(+)_C21H28N7O17P3 + 3-hydroxy-L-kynurenine  (cytoplasm)
   Genes: COBRAProtein459

7. 3-hydroxy-L-kynurenine hydrolase, EC 3.7.1.3
   H2O + 3-hydroxy-L-kynurenine → 3-hydroxyanthranilate + L-alanine  (cytoplasm)
   Genes: COBRAProtein44

8. 3-hydroxyanthranilate 3,4-dioxygenase, EC 1.13.11.6
   oxygen + 3-hydroxyanthranilate → H+_p+1 + 2-amino-3-carboxymuconate-6-semialdehyde  (cytoplasm)
   Genes: COBRAProtein46

9. 3-(indol-3-yl)pyruvate carboxy-lyase [(2-indol-3-yl)acetaldehyde-forming], EC 4.1.1.43, 4.1.1.74
   H+_p+1 + Indolepyruvate → CO2 + Indole-3-acetaldehyde  (cytoplasm)

10. Indole-3-acetaldehyde:NAD+ oxidoreductase, EC 1.2.1.3, 1.2.1.5
   H2O + NAD + Indole-3-acetaldehyde → NADH + indole-3-acetate  (cytoplasm)
   Genes: YALI1_B02194g or YALI1_C04093g or COBRAProtein147 or YALI1_F31215g

11. tryptophan transaminase, EC 2.6.1.27, 2.6.1.57
   2-oxoglutarate + L-tryptophan → L-glutamate + indole-3-pyruvate + H+_p+1  (cytoplasm)
   Genes: YALI1_E24922g

12. tryptophanyl-tRNA synthetase, EC 6.1.1.2
   ATP + L-tryptophan + tRNA(Trp) → AMP + diphosphate + Trp-tRNA(Trp)  (cytoplasm)
   Genes: YALI1_B12010g

13. tryptophanyl-tRNA synthetase, EC 6.1.1.2
   ATP + L-tryptophan + tRNA(Trp), mitchondrial → AMP + diphosphate + Trp-tRNA(Trp)  (mitochondria)
   Genes: YALI1_C25598g

14. L-Tryptophan:2-oxoglutarate aminotransferase, EC 2.6.1.57
   2-oxoglutarate + L-tryptophan → L-glutamate + Indolepyruvate  (cytoplasm)
   Genes: YALI1_E24922g

15. Indole-3-acetamide amidohydrolase, EC 3.5.1.4
   H2O + (Indol-3-yl)acetamide → ammonium + indole-3-acetate  (cytoplasm)
   Genes: YALI1_E41276g or YALI1_F21875g

Subsystem: Tryptophan metabolism